One subsystem of SRR9206099.asm1 (Gibbons-Lab/2021_microbiome_course_data), a genome-scale metabolic model of an organism or community that the file does not name: 7 reactions and 10 genes.
The model file names no subsystems; reactions are grouped by the subsystem or pathway that their identifiers have in BiGG, VMH, KEGG or MetaCyc, so a group may be only a fragment of its pathway.

1. Glutaminase, EC 1.4.1.13, 1.4.7.1, 3.5.1.2, 3.5.1.38, 4.3.3.6, 6.3.4.2, 6.3.5.2, 6.3.5.4, 6.3.5.5
   L-Glutamine + H2O -> L-Glutamate + Ammonium  (cytosol)
   Genes: k141_124_87 or k141_124_88 or k141_130_13 or k141_21_14 or k141_30_6
   Rhea 15889, 15890; KEGG R00256; MetaNetX MNXR100030

2. Glutamate Decarboxylase, EC 4.1.1.15
   L-Glutamate + H+ -> 4-Aminobutanoate + CO2  (cytosol)
   Genes: k141_47_6
   Rhea 17785, 17786; KEGG R00261; MetaNetX MNXR95942

3. Glutamate dehydrogenase  NAD, EC 1.4.1.2, 1.4.1.3, 1.4.1.4
   L-Glutamate + H2O + NAD+ <-> 2-Oxoglutarate + H+ + NADH + Ammonium  (cytosol)
   Genes: k141_24_34
   Rhea 15133, 15134; KEGG R00243; MetaNetX MNXR100085

4. Glutamate dehydrogenase (NADP), EC 1.4.1.13, 1.4.1.3, 1.4.1.4
   L-Glutamate + H2O + NADP+ <-> 2-Oxoglutarate + H+ + NADPH + Ammonium  (cytosol)
   Genes: k141_124_131 or k141_24_34 or k141_30_6
   Rhea 11612, 11613; KEGG R00248; MetaNetX MNXR100086

5. Glutamate synthase  NADH2, EC 1.4.1.14
   2-Oxoglutarate + L-Glutamine + H+ + NADH -> 2 L-Glutamate + NAD+  (cytosol)
   Genes: k141_24_140 or k141_30_6
   Rhea 13753, 13754; KEGG R00093; MetaNetX MNXR100289

6. Glutamate synthase (NADPH), EC 1.4.1.13
   2-Oxoglutarate + L-Glutamine + H+ + NADPH -> 2 L-Glutamate + NADP+  (cytosol)
   Genes: k141_24_140 or k141_30_6
   Rhea 15501, 15502; KEGG R00114; MetaNetX MNXR100291

7. Glutaminase, EC 1.4.1.13, 1.4.7.1, 3.5.1.2, 3.5.1.38, 4.3.3.6, 6.3.4.2, 6.3.5.2, 6.3.5.4, 6.3.5.5
   L-Glutamine + H2O -> L-Glutamate + Ammonium  (periplasm)
   Genes: k141_137_27
   Rhea 15889, 15890; KEGG R00256; MetaNetX MNXR100030

Genes: k141_47_6, k141_24_34, k141_124_131, k141_30_6, k141_124_87, k141_124_88, k141_130_13, k141_21_14, k141_137_27, k141_24_140

Subsystem: Glutamate metabolism